A KEGG organism pathway
Organism: Aspergillus oryzae (Eukaryotes > Fungi > Ascomycetes > Eurotiomycetes) (part 3 of 4)
Genes are placed on KEGG's reference pathway by orthology. The organism may not use every step.

Further reactions
- Malonyl-CoA <=> Dodecanoyl-[acyl-carrier protein]. Malonyl-CoA + Acetyl-CoA <=> Dodecanoyl-[acyl-carrier protein] (R11671). Catalysed by 3-oxoacyl-[acyl-carrier protein] reductase: unnamed protein product (AO090003000520), unnamed protein product (AO090005000214), unnamed protein product (AO090010000429), unnamed protein product (AO090011000370), unnamed protein product (AO090120000044); [acyl-carrier-protein] S-malonyltransferase: unnamed protein product.
- 4-Hydroxybenzoate + all-trans-Nonaprenyl diphosphate <=> 3-Nonaprenyl-4-hydroxybenzoate. all-trans-Nonaprenyl diphosphate + 4-Hydroxybenzoate <=> Diphosphate + 3-Nonaprenyl-4-hydroxybenzoate (R07273, EC 2.5.1.39). Catalysed by 4-hydroxybenzoate polyprenyltransferase: unnamed protein product.
- Versicolorin B <=> Dihydrodemethylsterigmatocystin (R10480). Catalysed by sterigmatocystin biosynthesis cytochrome P450 monooxygenase: unnamed protein product; NADPH-dependent reductase: unnamed protein product; oxidoreductase AflY: unnamed protein product.
- Dihydrodemethylsterigmatocystin <=> Dihydrosterigmatocystin. S-Adenosyl-L-methionine + Dihydrodemethylsterigmatocystin <=> S-Adenosyl-L-homocysteine + Dihydrosterigmatocystin (R10403, EC 2.1.1.109). Catalysed by demethylsterigmatocystin 6-O-methyltransferase: unnamed protein product.
- Dihydrosterigmatocystin <=> Dihydro-O-methylsterigmatocystin. S-Adenosyl-L-methionine + Dihydrosterigmatocystin <=> S-Adenosyl-L-homocysteine + Dihydro-O-methylsterigmatocystin (R10307, EC 2.1.1.110). Catalysed by sterigmatocystin 8-O-methyltransferase: unnamed protein product.
- Dihydro-O-methylsterigmatocystin <=> Aflatoxin B2. Dihydro-O-methylsterigmatocystin + 2 [Reduced NADPH---hemoprotein reductase] + 2 Oxygen <=> Aflatoxin B2 + 2 [Oxidized NADPH---hemoprotein reductase] + H2O + Methanol + CO2 (R10320, EC 1.14.14.117). Catalysed by aflatoxin B synthase: unnamed protein product.
- L-Aspartate <=> Oxaloacetate. L-Aspartate + 2-Oxoglutarate <=> Oxaloacetate + L-Glutamate (R00355, EC 2.6.1.1). Catalysed by aspartate aminotransferase, cytoplasmic: unnamed protein product; aspartate aminotransferase, mitochondrial: unnamed protein product.
- Oxaloacetate <=> Phosphoenolpyruvate. ATP + Oxaloacetate <=> ADP + Phosphoenolpyruvate + CO2 (R00341, EC 4.1.1.49). Catalysed by phosphoenolpyruvate carboxykinase (ATP): unnamed protein product (AO090003000174).
- Pyruvate <=> Phosphoenolpyruvate. ATP + Pyruvate <=> ADP + Phosphoenolpyruvate (R00200, EC 2.7.1.40). Catalysed by pyruvate kinase: unnamed protein product (AO090005001556).
- Pyruvate <=> Acetyl-CoA. Pyruvate + CoA + NAD+ <=> Acetyl-CoA + CO2 + NADH + H+ (R00209, EC 1.2.1.104). Catalysed by pyruvate dehydrogenase E1 component subunit alpha: unnamed protein product (AO090003000290), unnamed protein product (AO090012000948); pyruvate dehydrogenase E1 component subunit beta: unnamed protein product (AO090124000079); dihydrolipoyl dehydrogenase: unnamed protein product; pyruvate dehydrogenase E2 component (dihydrolipoyllysine-residue acetyltransferase): unnamed protein product (AO090005000436).
- 4-Coumarate <=> 4-Hydroxystyrene. 4-Coumarate <=> 4-Hydroxystyrene + CO2 (R02952, EC 4.1.1.102). Catalysed by flavin prenyltransferase: unnamed protein product.
- Caffeate <=> Caffeoyl-CoA. ATP + Caffeate + CoA <=> AMP + Diphosphate + Caffeoyl-CoA (R01943, EC 6.2.1.12). Catalysed by 4-coumarate--CoA ligase: unnamed protein product.
- Ferulate <=> Feruloyl-CoA. ATP + Ferulate + CoA <=> AMP + Diphosphate + Feruloyl-CoA (R02194, EC 6.2.1.12). Catalysed by 4-coumarate--CoA ligase: unnamed protein product.
- Sinapyl alcohol <=> Syringyl lignin (R03919, EC 1.11.1.21). Catalysed by catalase-peroxidase: unnamed protein product (AO090010000722).
- Sinapate <=> Sinapoyl-CoA. ATP + Sinapate + CoA <=> AMP + Diphosphate + Sinapoyl-CoA (R02221, EC 6.2.1.12). Catalysed by 4-coumarate--CoA ligase: unnamed protein product.
- 5-Hydroxyferulic acid <=> 5-Hydroxyferuloyl-CoA. 5-Hydroxyferulic acid + CoA + ATP <=> 5-Hydroxyferuloyl-CoA + AMP + Diphosphate (R06583, EC 6.2.1.12). Catalysed by 4-coumarate--CoA ligase: unnamed protein product.
- 3,4-Dihydroxy-L-phenylalanine <=> Dopamine. 3,4-Dihydroxy-L-phenylalanine <=> Dopamine + CO2 (R02080, EC 4.1.1.28). Catalysed by aromatic-L-amino-acid/L-tryptophan decarboxylase: unnamed protein product.
- Dopamine <=> 3,4-Dihydroxyphenylacetaldehyde. Dopamine + H2O + Oxygen <=> 3,4-Dihydroxyphenylacetaldehyde + Ammonia + Hydrogen peroxide (R04300, EC 1.4.3.21, 1.4.3.4). Catalysed by monoamine oxidase: unnamed protein product (AO090023000744), unnamed protein product (AO090103000118), unnamed protein product (AO090113000186); primary-amine oxidase: unnamed protein product (AO090003000356), unnamed protein product (AO090005000103), unnamed protein product (AO090011000229), unnamed protein product (AO090103000401), unnamed protein product (AO090138000079), unnamed protein product (AO090701000307), unnamed protein product (AO090701000490).
- L-Tyrosine <=> 3-(4-Hydroxyphenyl)pyruvate. L-Tyrosine + H2O + Oxygen <=> 3-(4-Hydroxyphenyl)pyruvate + Ammonia + Hydrogen peroxide (R00729, EC 1.4.3.2). Catalysed by L-amino-acid oxidase: unnamed protein product (AO090010000640).
- L-Tyrosine <=> 3,4-Dihydroxy-L-phenylalanine. L-Tyrosine + Oxygen <=> 3,4-Dihydroxy-L-phenylalanine + H2O (R00731, EC 1.14.18.1). Catalysed by tyrosinase: unnamed protein product (AO090001000117), unnamed protein product (AO090001000383), unnamed protein product (AO090010000557), unnamed protein product (AO090012000590), unnamed protein product (AO090023000424), unnamed protein product (AO090026000145), unnamed protein product (AO090038000061), unnamed protein product (AO090113000032), unnamed protein product (AO090701000859).
- L-Tyrosine <=> 3-(4-Hydroxyphenyl)pyruvate. L-Tyrosine + 2-Oxoglutarate <=> 3-(4-Hydroxyphenyl)pyruvate + L-Glutamate (R00734, EC 2.6.1.1, 2.6.1.5, 2.6.1.57, 2.6.1.9). Catalysed by histidinol-phosphate aminotransferase: unnamed protein product; aromatic amino acid aminotransferase I / 2-aminoadipate transaminase: unnamed protein product; aspartate aminotransferase, cytoplasmic: unnamed protein product; aspartate aminotransferase, mitochondrial: unnamed protein product.
- L-Tyrosine <=> Tyramine. L-Tyrosine <=> Tyramine + CO2 (R00736, EC 4.1.1.28). Catalysed by aromatic-L-amino-acid/L-tryptophan decarboxylase: unnamed protein product.
- Tyramine <=> Dopamine. Tyramine + Oxygen + NADH + H+ <=> Dopamine + NAD+ + H2O (R02383, EC 1.14.18.1). Catalysed by tyrosinase: unnamed protein product.
- Coniferyl alcohol <=> Guaiacyl lignin (R02596, EC 1.11.1.21). Catalysed by catalase-peroxidase: unnamed protein product.
- 4-Coumaryl alcohol <=> p-Hydroxyphenyl lignin (R04007, EC 1.11.1.21). Catalysed by catalase-peroxidase: unnamed protein product.
- Geranylgeranyl diphosphate <=> all-trans-Hexaprenyl diphosphate. Geranylgeranyl diphosphate + 2 Isopentenyl diphosphate <=> all-trans-Hexaprenyl diphosphate + 2 Diphosphate (R09246, EC 2.5.1.82). Catalysed by hexaprenyl diphosphate synthase: unnamed protein product.
- Dimethylallyl diphosphate <=> tRNA containing 6-isopentenyladenosine. Dimethylallyl diphosphate + tRNA adenine <=> Diphosphate + tRNA containing 6-isopentenyladenosine (R01122, EC 2.5.1.75). Catalysed by tRNA dimethylallyltransferase: unnamed protein product (AO090701000031).
- Menaquinone <=> Menaquinol. Menaquinone + H+ + NADH <=> Menaquinol + NAD+ (R02964, EC 1.6.5.2). Catalysed by NAD(P)H dehydrogenase (quinone): unnamed protein product (AO090005000812).
- Isochorismate <=> Salicylate. Isochorismate <=> Salicylate + Pyruvate (R06602, EC 4.2.99.21). Catalysed by salicylate synthetase: unnamed protein product (AO090026000117).
- Phylloquinol <=> Phylloquinone. Phylloquinone + NADH + H+ <=> Phylloquinol + NAD+ (R03816, EC 1.6.5.2). Catalysed by NAD(P)H dehydrogenase (quinone): unnamed protein product.
- Roquefortine D <=> Roquefortine C (R12440, EC 1.-.-.-). Catalysed by gliotoxin/aspirochlorine/mycotoxins biosynthesis cytochrome P450 monooxygenase: unnamed protein product (AO090001000041).
- Histidyltryptophyldiketopiperazine <=> Dehydrohistidyltryptophyldiketopiperazine (R12438, EC 1.-.-.-). Catalysed by gliotoxin/aspirochlorine/mycotoxins biosynthesis cytochrome P450 monooxygenase: unnamed protein product.
- L-Glutamate <=> 2-Oxoglutarate. 2 L-Glutamate + NAD+ <=> L-Glutamine + 2-Oxoglutarate + NADH + H+ (R00093, EC 1.4.1.14). Catalysed by glutamate synthase (NADH): unnamed protein product (AO090012000988).
- 2-Oxoglutarate <=> (R)-2-Hydroxybutane-1,2,4-tricarboxylate. Acetyl-CoA + H2O + 2-Oxoglutarate <=> (R)-2-Hydroxybutane-1,2,4-tricarboxylate + CoA (R00271, EC 2.3.3.14). Catalysed by homocitrate synthase: unnamed protein product (AO090003001165), unnamed protein product (AO090124000027).
- (R)-2-Hydroxybutane-1,2,4-tricarboxylate <=> (Z)-But-1-ene-1,2,4-tricarboxylate. (R)-2-Hydroxybutane-1,2,4-tricarboxylate <=> (Z)-But-1-ene-1,2,4-tricarboxylate + H2O (R03444, EC 4.2.1.-). Catalysed by homoaconitase: unnamed protein product (AO090001000484).
- 2-Oxoglutarate <=> Succinyl-CoA. 2-Oxoglutarate + CoA + NAD+ <=> Succinyl-CoA + CO2 + NADH + H+ (R08549, EC 1.2.1.105). Catalysed by 2-oxoglutarate dehydrogenase E1 component: unnamed protein product (AO090003001055); dihydrolipoyl dehydrogenase: unnamed protein product; 2-oxoglutarate dehydrogenase E2 component (dihydrolipoamide succinyltransferase): unnamed protein product (AO090005001174), unnamed protein product (AO090020000008).
- L-Glutamate <=> L-Glutamyl 5-phosphate. ATP + L-Glutamate <=> ADP + L-Glutamyl 5-phosphate (R00239, EC 2.7.2.11). Catalysed by glutamate 5-kinase: unnamed protein product (AO090011000935).
- L-Glutamate <=> N-Acetyl-L-glutamate. Acetyl-CoA + L-Glutamate <=> CoA + N-Acetyl-L-glutamate (R00259, EC 2.3.1.1). Catalysed by amino-acid N-acetyltransferase: unnamed protein product (AO090026000498); glutamate N-acetyltransferase / amino-acid N-acetyltransferase: unnamed protein product (AO090701000729).
- Uroporphyrinogen I <=> Coproporphyrinogen I. Uroporphyrinogen I <=> Coproporphyrinogen I + 4 CO2 (R04972, EC 4.1.1.37). Catalysed by uroporphyrinogen decarboxylase: unnamed protein product.
- Coproporphyrinogen III <=> Coproporphyrin III. Coproporphyrinogen III + 3 Oxygen <=> Coproporphyrin III + 3 Hydrogen peroxide (R04178, EC 1.3.3.15). Catalysed by protoporphyrinogen/coproporphyrinogen III oxidase: unnamed protein product.
- Heme <=> Heme O. Heme + H2O + trans,trans-Farnesyl diphosphate <=> Heme O + Diphosphate (R07411, EC 2.5.1.141). Catalysed by heme o synthase: unnamed protein product (AO090023000725).
- Heme O <=> Heme A. Heme O + H2O + 2 Acceptor <=> Heme A + 2 Reduced acceptor (R07412, EC 1.17.99.9). Catalysed by heme a synthase: unnamed protein product (AO090003000180).
- 3-Phospho-D-glycerate <=> 3-Phospho-D-glyceroyl phosphate. ATP + 3-Phospho-D-glycerate <=> ADP + 3-Phospho-D-glyceroyl phosphate (R01512, EC 2.7.2.3). Catalysed by phosphoglycerate kinase: unnamed protein product (AO090038000395).
- 3-Phospho-D-glycerate <=> 3-Phosphonooxypyruvate. 3-Phospho-D-glycerate + NAD+ <=> 3-Phosphonooxypyruvate + NADH + H+ (R01513, EC 1.1.1.95). Catalysed by D-3-phosphoglycerate dehydrogenase / 2-oxoglutarate reductase: unnamed protein product (AO090009000711).
- L-Serine <=> Pyruvate. L-Serine <=> Pyruvate + Ammonia (R00220, EC 4.3.1.17, 4.3.1.19). Catalysed by threonine dehydratase: unnamed protein product (AO090023000756), unnamed protein product (AO090103000289), unnamed protein product (AO090701000582); L-serine/L-threonine ammonia-lyase: unnamed protein product (AO090009000342), unnamed protein product (AO090023000790).
- L-Serine <=> O-Phospho-L-serine. O-Phospho-L-serine + H2O <=> L-Serine + Orthophosphate (R00582, EC 3.1.3.3). Catalysed by phosphoserine phosphatase: unnamed protein product (AO090020000345).
- O-Phospho-L-serine <=> 3-Phosphonooxypyruvate. O-Phospho-L-serine + 2-Oxoglutarate <=> 3-Phosphonooxypyruvate + L-Glutamate (R04173, EC 2.6.1.52). Catalysed by phosphoserine aminotransferase: unnamed protein product (AO090023000099).
- L-Serine <=> L-Cysteine. L-Serine + Hydrogen sulfide <=> L-Cysteine + H2O (R00891, EC 4.2.1.22). Catalysed by cystathionine beta-synthase: unnamed protein product (AO090011000931).
- L-Serine <=> L-Cystathionine. L-Serine + L-Homocysteine <=> L-Cystathionine + H2O (R01290, EC 4.2.1.22). Catalysed by cystathionine beta-synthase: unnamed protein product.
- L-Cystathionine <=> L-Cysteine. L-Cystathionine + H2O <=> L-Cysteine + Ammonia + 2-Oxobutanoate (R01001, EC 4.4.1.1). Catalysed by cystathionine gamma-lyase: unnamed protein product (AO090103000051).
- L-Cystathionine <=> L-Homocysteine. L-Cystathionine + H2O <=> L-Homocysteine + Ammonia + Pyruvate (R01286, EC 4.4.1.13). Catalysed by cysteine-S-conjugate beta-lyase: unnamed protein product (AO090011000323).
- 2-Oxo-5-methylthiopentanoic acid <=> Homomethionine. 2-Oxo-5-methylthiopentanoic acid + L-Amino acid <=> Homomethionine + 2-Oxo acid (R08622, EC 2.6.1.-). Catalysed by branched-chain amino acid aminotransferase: unnamed protein product.
- L-Homocysteine <=> L-Methionine. 5-Methyltetrahydropteroyltri-L-glutamate + L-Homocysteine <=> Tetrahydropteroyltri-L-glutamate + L-Methionine (R04405, EC 2.1.1.14). Catalysed by 5-methyltetrahydropteroyltriglutamate--homocysteine methyltransferase: unnamed protein product (AO090023000837).
- L-Homocysteine <=> L-Methionine. S-Methyl-L-methionine + L-Homocysteine <=> 2 L-Methionine (R11063, EC 2.1.1.10). Catalysed by homocysteine S-methyltransferase: unnamed protein product (AO090010000103).
- 2-Phospho-D-glycerate <=> Phosphoenolpyruvate. 2-Phospho-D-glycerate <=> Phosphoenolpyruvate + H2O (R00658, EC 4.2.1.11). Catalysed by enolase 1/2/3: unnamed protein product (AO090003000055).
- 2-Phospho-D-glycerate <=> 3-Phospho-D-glycerate (R01518, EC 5.4.2.12). Catalysed by 2,3-bisphosphoglycerate-independent phosphoglycerate mutase: unnamed protein product (AO090005001300).
- Ammonia <=> L-Glutamine. L-Glutamine + H2O <=> L-Glutamate + Ammonia (R00256, EC 6.3.5.5). Catalysed by carbamoyl-phosphate synthase large subunit: unnamed protein product; carbamoyl-phosphate synthase small subunit: unnamed protein product; carbamoyl-phosphate synthase / aspartate carbamoyltransferase: unnamed protein product.
- L-Proline <=> (S)-1-Pyrroline-5-carboxylate. L-Proline + NAD+ <=> (S)-1-Pyrroline-5-carboxylate + NADH + H+ (R01248, EC 1.5.1.2). Catalysed by pyrroline-5-carboxylate reductase: unnamed protein product (AO090005000035), unnamed protein product (AO090012000119), unnamed protein product (AO090120000046), unnamed protein product (AO090206000124), unnamed protein product (AO090206000125).
- L-Proline <=> (S)-1-Pyrroline-5-carboxylate. L-Proline + NADP+ <=> (S)-1-Pyrroline-5-carboxylate + NADPH + H+ (R01251, EC 1.5.1.2). Catalysed by pyrroline-5-carboxylate reductase: unnamed protein product.
- ATP + Glycerol <=> ADP + sn-Glycerol 3-phosphate (R00847, EC 2.7.1.30). Catalysed by glycerol kinase: unnamed protein product (AO090001000509), unnamed protein product (AO090003001067).
- Links sn-Glycerol 3-phosphate and Glycerol. sn-Glycerol 3-phosphate + H2O <=> Glycerol + Orthophosphate (R00841, EC 3.1.3.21). Catalysed by glycerol-1-phosphatase: unnamed protein product (AO090038000367).
- ATP + Glycerone <=> ADP + Glycerone phosphate (R01011, EC 2.7.1.29). Catalysed by triose/dihydroxyacetone kinase / FAD-AMP lyase (cyclizing): unnamed protein product (AO090120000396).
- ADP <=> ATP. ATP + H2O <=> ADP + Orthophosphate (R00086, EC 3.6.1.5). Catalysed by Golgi apyrase: unnamed protein product (AO090026000750).
- Links 1-Acylglycerol and Glycerol. 1-Acylglycerol + H2O <=> Glycerol + Fatty acid (R01351, EC 3.1.1.23). Catalysed by acylglycerol lipase: unnamed protein product (AO090020000148); acylglycerol lipase: unnamed protein product (AO090701000081).
- Links D-Glyceraldehyde and D-Glycerate. D-Glyceraldehyde + NAD+ + H2O <=> D-Glycerate + NADH + H+ (R01752, EC 1.2.1.3). Catalysed by aldehyde dehydrogenase (NAD+): unnamed protein product.
- Links Glycerol and Glycerone. Glycerol + NADP+ <=> Glycerone + NADPH + H+ (R01039, EC 1.1.1.156). Catalysed by glycerol 2-dehydrogenase (NADP+): unnamed protein product (AO090005000207), unnamed protein product (AO090010000381).
- Links Triacylglycerol and 1,2-Diacyl-sn-glycerol. Triacylglycerol + H2O <=> 1,2-Diacyl-sn-glycerol + Fatty acid (R02250, EC 3.1.1.3). Catalysed by triacylglycerol lipase: unnamed protein product (AO090038000580); TAG lipase / steryl ester hydrolase / phospholipase A2 / LPA acyltransferase: unnamed protein product (AO090023000717); TAG lipase / lysophosphatidylethanolamine acyltransferase: unnamed protein product (AO090005001602).
- 1,2-Diacyl-sn-glycerol <=> Phosphatidate. Phosphatidate + H2O <=> 1,2-Diacyl-sn-glycerol + Orthophosphate (R02239, EC 3.1.3.4). Catalysed by phosphatidate phosphatase LPIN: unnamed protein product (AO090003000481); diacylglycerol diphosphate phosphatase / phosphatidate phosphatase: unnamed protein product (AO090023000308), unnamed protein product (AO090023000635), unnamed protein product (AO090023000636).
- CDP-diacylglycerol <=> Phosphatidylserine. CDP-diacylglycerol + L-Serine <=> CMP + Phosphatidylserine (R01800, EC 2.7.8.8). Catalysed by CDP-diacylglycerol---serine O-phosphatidyltransferase: unnamed protein product (AO090009000203).
- Phosphatidylserine <=> Phosphatidylethanolamine. Phosphatidylserine <=> Phosphatidylethanolamine + CO2 (R02055, EC 4.1.1.65). Catalysed by phosphatidylserine decarboxylase: unnamed protein product (AO090005001124), unnamed protein product (AO090012000733), unnamed protein product (AO090102000327), unnamed protein product (AO090103000445), unnamed protein product (AO090701000800), unnamed protein product (AO090701000802).
- Phosphatidylethanolamine <=> Phosphatidate. Phosphatidylethanolamine + H2O <=> Ethanolamine + Phosphatidate (R02051, EC 3.1.4.4). Catalysed by phospholipase D1/2: unnamed protein product (AO090005000433), unnamed protein product (AO090020000034), unnamed protein product (AO090102000204).
- Phosphatidate <=> CDP-diacylglycerol. CTP + Phosphatidate <=> Diphosphate + CDP-diacylglycerol (R01799, EC 2.7.7.41). Catalysed by phosphatidate cytidylyltransferase: unnamed protein product (AO090012000953).
- Phosphatidylcholine <=> Phosphatidate. Phosphatidylcholine + H2O <=> Phosphatidate + Choline (R01310, EC 3.1.4.4). Catalysed by phospholipase D1/2: unnamed protein product.
- Phosphatidate <=> 1-Acyl-sn-glycerol 3-phosphate. Phosphatidate + CoA <=> 1-Acyl-sn-glycerol 3-phosphate + Acyl-CoA (R02241, EC 2.3.1.51). Catalysed by lysophosphatidate acyltransferase: unnamed protein product (AO090011000843); lysophospholipid acyltransferase: unnamed protein product (AO090701000052); TAG lipase / steryl ester hydrolase / phospholipase A2 / LPA acyltransferase: unnamed protein product; 1-acylglycerol-3-phosphate O-acyltransferase: unnamed protein product (AO090023000124).
- Phosphatidylcholine <=> 1,2-Diacyl-sn-glycerol. Phosphatidylcholine + H2O <=> 1,2-Diacyl-sn-glycerol + Choline phosphate (R01312, EC 3.1.4.3). Catalysed by phospholipase C: unnamed protein product (AO090005001097), unnamed protein product (AO090012000083), unnamed protein product (AO090103000073).
- Links 1,2-Diacyl-sn-glycerol and Triacylglycerol. Phospholipid + 1,2-Diacyl-sn-glycerol <=> Lysophospholipid + Triacylglycerol (R05333, EC 2.3.1.158). Catalysed by phospholipid:diacylglycerol acyltransferase: unnamed protein product (AO090003000514).
- Links Triacylglycerol and 1,2-Diacyl-sn-glycerol. Triacylglycerol + CoA <=> 1,2-Diacyl-sn-glycerol + Acyl-CoA (R02251, EC 2.3.1.20). Catalysed by diacylglycerol O-acyltransferase 1: unnamed protein product (AO090011000863).
- 1,2-Diacyl-sn-glycerol <=> Phosphatidate. CTP + 1,2-Diacyl-sn-glycerol <=> CDP + Phosphatidate (R09944, EC 2.7.1.174). Catalysed by diacylglycerol kinase (CTP): unnamed protein product (AO090012000806).
- Phosphatidylcholine <=> (9Z,12Z,15Z)-Octadecatrienoic acid. Phosphatidylcholine + H2O <=> 1-Acyl-sn-glycero-3-phosphocholine + (9Z,12Z,15Z)-Octadecatrienoic acid (R07859, EC 3.1.1.4). Catalysed by TAG lipase / steryl ester hydrolase / phospholipase A2 / LPA acyltransferase: unnamed protein product; cytosolic phospholipase A2: unnamed protein product (AO090026000448).
- Phosphatidylethanolamine <=> 1,2-Diacyl-sn-glycerol. Phosphatidylethanolamine + H2O <=> 1,2-Diacyl-sn-glycerol + Ethanolamine phosphate (R02052, EC 3.1.4.3). Catalysed by phospholipase C: unnamed protein product.
- Phosphatidylethanolamine <=> Phosphatidyl-N-methylethanolamine. S-Adenosyl-L-methionine + Phosphatidylethanolamine <=> S-Adenosyl-L-homocysteine + Phosphatidyl-N-methylethanolamine (R02056, EC 2.1.1.17). Catalysed by phosphatidylethanolamine/phosphatidyl-N-methylethanolamine N-methyltransferase: unnamed protein product (AO090005001620); phosphatidylethanolamine N-methyltransferase: unnamed protein product (AO090012000204).
- Phosphatidyl-N-methylethanolamine <=> Phosphatidyl-N-dimethylethanolamine. S-Adenosyl-L-methionine + Phosphatidyl-N-methylethanolamine <=> S-Adenosyl-L-homocysteine + Phosphatidyl-N-dimethylethanolamine (R03424, EC 2.1.1.71). Catalysed by phosphatidylethanolamine/phosphatidyl-N-methylethanolamine N-methyltransferase: unnamed protein product.
- Phosphatidyl-N-dimethylethanolamine <=> Phosphatidylcholine. S-Adenosyl-L-methionine + Phosphatidyl-N-dimethylethanolamine <=> S-Adenosyl-L-homocysteine + Phosphatidylcholine (R01320, EC 2.1.1.71). Catalysed by phosphatidylethanolamine/phosphatidyl-N-methylethanolamine N-methyltransferase: unnamed protein product.
- Phosphatidylethanolamine <=> 1,2-Diacyl-sn-glycerol. CDP-ethanolamine + 1,2-Diacyl-sn-glycerol <=> CMP + Phosphatidylethanolamine (R02057, EC 2.7.8.1). Catalysed by ethanolaminephosphotransferase: unnamed protein product (AO090005000648), unnamed protein product (AO090020000334).
- ADP <=> ATP. ATP + NDP <=> ADP + Nucleoside triphosphate (R00331, EC 2.7.4.6). Catalysed by nucleoside-diphosphate kinase: unnamed protein product (AO090102000558).
- L-Ornithine <=> L-Glutamate 5-semialdehyde. L-Ornithine + 2-Oxoglutarate <=> L-Glutamate 5-semialdehyde + L-Glutamate (R00667, EC 2.6.1.13). Catalysed by ornithine--oxo-acid transaminase: unnamed protein product (AO090023000546), unnamed protein product (AO090023000628).
- L-Glutamate 5-semialdehyde <=> L-Glutamyl 5-phosphate. L-Glutamate 5-semialdehyde + Orthophosphate + NADP+ <=> L-Glutamyl 5-phosphate + NADPH + H+ (R03313, EC 1.2.1.41). Catalysed by glutamate-5-semialdehyde dehydrogenase: unnamed protein product (AO090011000955).
- L-Ornithine <=> Putrescine. L-Ornithine <=> Putrescine + CO2 (R00670, EC 4.1.1.17). Catalysed by ornithine decarboxylase: unnamed protein product (AO090023000771), unnamed protein product (AO090026000097), unnamed protein product (AO090026000380), unnamed protein product (AO090038000189).
- N-Methylputrescine <=> 1-Methylpyrrolinium. N-Methylputrescine + Oxygen + H+ <=> 1-Methylpyrrolinium + Hydrogen peroxide + Ammonia (R04027, EC 1.4.3.21). Catalysed by primary-amine oxidase: unnamed protein product.
- S-Adenosylmethioninamine + Putrescine <=> Spermidine. S-Adenosylmethioninamine + Putrescine <=> 5'-Methylthioadenosine + Spermidine (R01920, EC 2.5.1.16). Catalysed by spermidine synthase: unnamed protein product (AO090012000528).
- sn-Glycerol 3-phosphate <=> Glycerone phosphate. sn-Glycerol 3-phosphate + NAD+ <=> Glycerone phosphate + NADH + H+ (R00842, EC 1.1.1.8). Catalysed by glycerol-3-phosphate dehydrogenase (NAD+): unnamed protein product (AO090005000883), unnamed protein product (AO090011000879).
- sn-Glycerol 3-phosphate <=> Glycerone phosphate. sn-Glycerol 3-phosphate + FAD <=> Glycerone phosphate + FADH2 (R00848, EC 1.1.5.3). Catalysed by glycerol-3-phosphate dehydrogenase: unnamed protein product (AO090005001646).
- sn-Glycerol 3-phosphate <=> 1-Acyl-sn-glycerol 3-phosphate. sn-Glycerol 3-phosphate + Acyl-CoA <=> 1-Acyl-sn-glycerol 3-phosphate + CoA (R00851, EC 2.3.1.15). Catalysed by glycerol-3-phosphate O-acyltransferase / dihydroxyacetone phosphate acyltransferase: unnamed protein product (AO090003001084), unnamed protein product (AO090701000835).
- D-Ribulose 5-phosphate <=> D-Xylulose 5-phosphate (R01529, EC 5.1.3.1). Catalysed by ribulose-phosphate 3-epimerase: unnamed protein product (AO090012000303).
- 4-Hydroxy-3-polyprenylbenzoate <=> 3,4-Dihydroxy-5-polyprenylbenzoate. 4-Hydroxy-3-polyprenylbenzoate + 2 Reduced [2Fe-2S] ferredoxin + Oxygen + 2 H+ <=> 3,4-Dihydroxy-5-polyprenylbenzoate + 2 Oxidized [2Fe-2S] ferredoxin + H2O (R08770, EC 1.14.15.45). Catalysed by 4-hydroxy-3-polyprenylbenzoate 5-hydroxylase / 2-methoxy-6-polyprenylphenol 4-hydroxylase: unnamed protein product (AO090009000294).
- 3,4-Dihydroxy-5-polyprenylbenzoate <=> 3-Methoxy-4-hydroxy-5-polyprenylbenzoate. 3,4-Dihydroxy-5-polyprenylbenzoate + S-Adenosyl-L-methionine <=> 3-Methoxy-4-hydroxy-5-polyprenylbenzoate + S-Adenosyl-L-homocysteine (R08771, EC 2.1.1.114). Catalysed by polyprenyldihydroxybenzoate methyltransferase / 3-demethylubiquinol 3-O-methyltransferase: unnamed protein product (AO090003001180).
- 3-Methoxy-4-hydroxy-5-polyprenylbenzoate <=> 2-Polyprenyl-6-methoxyphenol. 3-Methoxy-4-hydroxy-5-polyprenylbenzoate <=> 2-Polyprenyl-6-methoxyphenol + CO2 (R08772, EC 4.1.1.130). Catalysed by 4-hydroxy-3-methoxy-5-polyprenylbenzoate decarboxylase: unnamed protein product (AO090020000109).
- 2-Polyprenyl-6-methoxyphenol <=> 2-Polyprenyl-6-methoxy-1,4-benzoquinone. 2-Polyprenyl-6-methoxyphenol + Oxygen <=> 2-Polyprenyl-6-methoxy-1,4-benzoquinone + H2O (R08773, EC 1.14.13.-). Catalysed by 4-hydroxy-3-polyprenylbenzoate 5-hydroxylase / 2-methoxy-6-polyprenylphenol 4-hydroxylase: unnamed protein product.
- 2-Polyprenyl-6-methoxy-1,4-benzoquinone <=> 2-Polyprenyl-3-methyl-6-methoxy-1,4-benzoquinone. 2-Polyprenyl-6-methoxy-1,4-benzoquinone + S-Adenosyl-L-methionine <=> 2-Polyprenyl-3-methyl-6-methoxy-1,4-benzoquinone + S-Adenosyl-L-homocysteine (R08774). Catalysed by 2-methoxy-6-polyprenyl-1,4-benzoquinol methylase: unnamed protein product.
- 2-Polyprenyl-3-methyl-5-hydroxy-6-methoxy-1,4-benzoquinone <=> Ubiquinone. 2-Polyprenyl-3-methyl-5-hydroxy-6-methoxy-1,4-benzoquinone + S-Adenosyl-L-methionine <=> Ubiquinone + S-Adenosyl-L-homocysteine (R08781, EC 2.1.1.64). Catalysed by polyprenyldihydroxybenzoate methyltransferase / 3-demethylubiquinol 3-O-methyltransferase: unnamed protein product.
- 2-Polyprenyl-3-methyl-6-methoxy-1,4-benzoquinone <=> 2-Polyprenyl-3-methyl-5-hydroxy-6-methoxy-1,4-benzoquinone. 2-Polyprenyl-3-methyl-6-methoxy-1,4-benzoquinone + NADH + Oxygen <=> 2-Polyprenyl-3-methyl-5-hydroxy-6-methoxy-1,4-benzoquinone + NAD+ + H2O (R13408, EC 1.14.13.253). Catalysed by 3-demethoxyubiquinone 3-hydroxylase (NADH): unnamed protein product (AO090011000456).
- D-Fructose 6-phosphate <=> D-Fructose 1,6-bisphosphate. ATP + D-Fructose 6-phosphate <=> ADP + D-Fructose 1,6-bisphosphate (R00756, EC 2.7.1.11). Catalysed by 6-phosphofructokinase 1: unnamed protein product (AO090003001390), unnamed protein product (AO090010000444).
- D-Fructose 1,6-bisphosphate <=> Glycerone phosphate + D-Glyceraldehyde 3-phosphate (R01068, EC 4.1.2.13). Catalysed by fructose-bisphosphate aldolase, class II: unnamed protein product (AO090001000120), unnamed protein product (AO090003000725), unnamed protein product (AO090009000065), unnamed protein product (AO090009000324), unnamed protein product (AO090010000514), unnamed protein product (AO090701000462).
- D-Glyceraldehyde 3-phosphate <=> Glycerone phosphate (R01015, EC 5.3.1.1). Catalysed by triosephosphate isomerase (TIM): unnamed protein product (AO090026000543), unnamed protein product (AO090120000493).
- D-Glyceraldehyde 3-phosphate <=> 3-Phospho-D-glyceroyl phosphate. D-Glyceraldehyde 3-phosphate + Orthophosphate + NAD+ <=> 3-Phospho-D-glyceroyl phosphate + NADH + H+ (R01061, EC 1.2.1.12). Catalysed by glyceraldehyde 3-phosphate dehydrogenase (phosphorylating): unnamed protein product (AO090003001322), unnamed protein product (AO090011000414), unnamed protein product (AO090020000265).
- D-Glyceraldehyde 3-phosphate + D-Fructose 6-phosphate <=> D-Erythrose 4-phosphate + D-Xylulose 5-phosphate. D-Fructose 6-phosphate + D-Glyceraldehyde 3-phosphate <=> D-Erythrose 4-phosphate + D-Xylulose 5-phosphate (R01067, EC 2.2.1.1). Catalysed by transketolase: unnamed protein product (AO090012000526).
- D-Glyceraldehyde 3-phosphate + Sedoheptulose 7-phosphate <=> D-Xylulose 5-phosphate + D-Ribose 5-phosphate. Sedoheptulose 7-phosphate + D-Glyceraldehyde 3-phosphate <=> D-Ribose 5-phosphate + D-Xylulose 5-phosphate (R01641, EC 2.2.1.1). Catalysed by transketolase: unnamed protein product.
- D-Ribose 5-phosphate <=> 5-Phospho-alpha-D-ribose 1-diphosphate. ATP + D-Ribose 5-phosphate <=> AMP + 5-Phospho-alpha-D-ribose 1-diphosphate (R01049, EC 2.7.6.1). Catalysed by ribose-phosphate pyrophosphokinase: unnamed protein product (AO090003001133), unnamed protein product (AO090005000432), unnamed protein product (AO090012000798).
- D-Ribose 5-phosphate <=> D-Ribulose 5-phosphate (R01056, EC 5.3.1.6). Catalysed by ribose 5-phosphate isomerase A: unnamed protein product (AO090023000209); ribose 5-phosphate isomerase B: unnamed protein product (AO090026000544).
- D-Glyceraldehyde 3-phosphate + Sedoheptulose 7-phosphate <=> D-Erythrose 4-phosphate + D-Fructose 6-phosphate. Sedoheptulose 7-phosphate + D-Glyceraldehyde 3-phosphate <=> D-Erythrose 4-phosphate + D-Fructose 6-phosphate (R08575, EC 2.2.1.2). Catalysed by transaldolase: unnamed protein product (AO090020000520).
- D-Fructose 6-phosphate <=> D-Fructose 1,6-bisphosphate. D-Fructose 1,6-bisphosphate + H2O <=> D-Fructose 6-phosphate + Orthophosphate (R00762, EC 3.1.3.11). Catalysed by fructose-1,6-bisphosphatase I: unnamed protein product (AO090003001089).
- L-2-Aminoadipate <=> 2-Oxoadipate. L-2-Aminoadipate + 2-Oxoglutarate <=> 2-Oxoadipate + L-Glutamate (R01939, EC 2.6.1.39). Catalysed by aromatic amino acid aminotransferase I / 2-aminoadipate transaminase: unnamed protein product.
- 2-Oxoadipate <=> Glutaryl-CoA. 2-Oxoadipate + CoA + NAD+ <=> Glutaryl-CoA + CO2 + NADH + H+ (R01933, EC 1.2.1.-). Catalysed by dihydrolipoyl dehydrogenase: unnamed protein product; 2-oxoglutarate dehydrogenase E2 component (dihydrolipoamide succinyltransferase): unnamed protein product.
- Glutaryl-CoA <=> Crotonoyl-CoA. Glutaryl-CoA + Electron-transferring flavoprotein <=> Crotonoyl-CoA + Reduced electron-transferring flavoprotein + CO2 (R02488, EC 1.3.8.6). Catalysed by glutaryl-CoA dehydrogenase: unnamed protein product (AO090020000074).
- L-2-Aminoadipate <=> L-2-Aminoadipate adenylate. L-2-Aminoadipate + ATP <=> L-2-Aminoadipate adenylate + Diphosphate (R03098, EC 1.2.1.95). Catalysed by L-2-aminoadipate reductase: unnamed protein product (AO090003001097).
- L-2-Aminoadipate adenylate <=> alpha-Aminoadipoyl-S-acyl enzyme. L-2-Aminoadipate adenylate + Holo-Lys2 <=> alpha-Aminoadipoyl-S-acyl enzyme + AMP (R04863, EC 1.2.1.95). Catalysed by L-2-aminoadipate reductase: unnamed protein product.
- alpha-Aminoadipoyl-S-acyl enzyme <=> L-2-Aminoadipate 6-semialdehyde. alpha-Aminoadipoyl-S-acyl enzyme + NADPH + H+ <=> L-2-Aminoadipate 6-semialdehyde + Holo-Lys2 + NADP+ (R04390, EC 1.2.1.95). Catalysed by L-2-aminoadipate reductase: unnamed protein product.

This pathway is Biosynthesis of secondary metabolites - Aspergillus oryzae.
KEGG pathway aor01110
